Glyoxylate and dicarboxylate metabolism in Escherichia coli MP021017 6
Subsystem of AGORA2 Escherichia coli MP021017 6, a genome-scale metabolic model of Escherichia coli MP021017 6, version 2.01. It holds 18 reactions and 38 genes.

- 2-Hydroxy-3-oxoadipate + CO2 <-> 2-Oxoglutarate + glyoxylate + H+ in the cytosol. 2-Hydroxy-3-oxoadipate glyoxylate-lyase (carboxylating), encoded by ECMP0210176_RS13140.
- 2 glyoxylate + H+ -> 2-Hydroxy-3-oxopropanoate + CO2 in the cytosol. glyoxalate carboligase (EC 4.1.1.47), encoded by WP_001096881.1 or ECMP0210176_RS02730. MetaNetX MNXR2736.
- 3-hydroxypyruvate <-> 2-Hydroxy-3-oxopropanoate in the cytosol. hydroxypyruvate isomerase (EC 5.3.1.22), encoded by ECMP0210176_RS15660 or ECMP0210176_RS02735 or WP_001460571.1. MetaNetX MNXR3014.
- 2-Hydroxy-3-oxopropanoate + H+ + NADH -> D-glycerate + NAD+ in the cytosol. tartronate semialdehyde reductase irreversible, encoded by (WP_001303675.1 or ECMP0210176_RS02740 or ECMP0210176_RS18020 or WP_000765839.1) or (ECMP0210176_RS18020 or WP_000765839.1 or WP_001303675.1 or ECMP0210176_RS02740).
- ATP + D-glycerate -> D-Glycerate 2-phosphate + ADP + H+ in the cytosol. Glycerate Kinase (EC 2.7.1.165, 2.7.1.31), encoded by ECMP0210176_RS09380 or WP_000789751.1 or ECMP0210176_RS13715. KEGG R08572; MetaNetX MNXR100329.
- 2-Hydroxy-3-oxopropanoate + H+ + NADPH <-> D-glycerate + NADP+ in the cytosol. tartronate semialdehyde reductase, NADP (EC 1.1.1.60), encoded by (ECMP0210176_RS18020 or WP_000765839.1 or WP_001303675.1 or ECMP0210176_RS02740) or (ECMP0210176_RS02740 or WP_001303675.1 or WP_000765839.1 or ECMP0210176_RS18020). MetaNetX MNXR6034.
- glyoxylate + H2O + NAD+ -> 2 H+ + NADH + oxalate(2-) in the cytosol. Glyoxylate Oxidase, encoded by WP_001359414.1 or WP_000115944.1 or WP_000153502.1 or WP_001075690.1. MetaNetX MNXR100304.
- CoA + glyoxylate + NADP+ <-> NADPH + oxalyl-CoA in the cytosol. Glyoxylate:NADP+ oxidoreductase (CoA-oxalylating), encoded by WP_071590950.1.
- CoA + H+ + L-malate <-> Acetyl-CoA + glyoxylate + H2O in the cytosol. Glyoxylate synthase, reversible (EC 2.3.3.9), encoded by 1116062.3.4567_44.peg. MetaNetX MNXR3388.
- Formate + NAD+ -> CO2 + NADH in the cytosol. Formate Dehydrogenase (EC 1.2.1.2), encoded by ECMP0210176_RS08150 or (ECMP0210176_RS08135 or ECMP0210176_RS08140) or ECMP0210176_RS08145 or ECMP0210176_RS08305 or (ECMP0210176_RS22255 or ECMP0210176_RS22260) or ECMP0210176_RS22245 or ECMP0210176_RS22250 or ECMP0210176_RS22265. Rhea 15988; KEGG R00519; MetaNetX MNXR99475.
- Formamide <-> hydrogen cyanide + H2O in the cytosol. Formamide hydro-lyase, encoded by ECMP0210176_RS23745.
- glycolaldehyde + H2O + NAD+ <-> glycolate + 2 H+ + NADH in the cytosol. Glycolaldehyde dehydrogenase (EC 1.2.1.21), encoded by ECMP0210176_RS07735. MetaNetX MNXR2565.
- H+ + (S)-lactaldehyde + NADH <-> (S)-propane-1,2-diol + NAD+ in the cytosol. lacaldehyde reductase (S-propane-1,2-diol forming) (EC 1.1.1.77), encoded by (ECMP0210176_RS16025 or WP_000013588.1) or (WP_000013588.1 or ECMP0210176_RS16025). Rhea 15936; KEGG R02258; MetaNetX MNXR95714.
- 2-phosphonatoglycolate(3-) + H2O -> glycolate + phosphate in the cytosol. Phosphoglycolate Phosphatase (EC 3.1.3.18), encoded by WP_000032691.1 or ECMP0210176_RS19340. MetaNetX MNXR4193.
- H+ + L-tartrate -> CO2 + D-glycerate in the cytosol. (R,R)-tartrate carboxy-lyase (D-glycerate-forming), irreversible, encoded by ECMP0210176_RS10500 and ECMP0210176_RS10500.
- L-tartrate -> H2O + Oxaloacetate in the cytosol. L(+)-tartrate dehydratase (EC 4.2.1.32), encoded by ECMP0210176_RS17715 or ECMP0210176_RS17710. MetaNetX MNXR8544.
- NAD+ + L-tartrate <-> H+ + NADH + Oxaloglycolate in the cytosol. tartrate dehydrogenase (EC 1.1.1.93), encoded by (ECMP0210176_RS10500 and ECMP0210176_RS10500) or ECMP0210176_RS10500. MetaNetX MNXR93883.
- NAD+ + meso-Tartrate <-> H+ + NADH + Oxaloglycolate in the cytosol. meso-Tartaric acid:NAD+ oxidoreductase (EC 1.1.1.93), encoded by (ECMP0210176_RS10500 and ECMP0210176_RS10500) or ECMP0210176_RS10500. MetaNetX MNXR7120.